A KEGG organism pathway
Organism: Geminocystis sp. NIES-3709 (Prokaryotes > Bacteria > Cyanobacteriota > Geminocystis)
Projected from a reference pathway through KEGG orthologs, so not all of it need apply to this organism.

## Reaction sequence 1
(1) CO2 + D-Ribulose 1,5-bisphosphate <=> 3-Phospho-D-glycerate. D-Ribulose 1,5-bisphosphate + CO2 + H2O <=> 2 3-Phospho-D-glycerate (R00024, EC 4.1.1.39). Catalysed by ribulose-bisphosphate carboxylase large chain: GM3709_214; ribulose-bisphosphate carboxylase small chain: GM3709_212.
(2) 3-Phospho-D-glycerate <=> 3-Phospho-D-glyceroyl phosphate. ATP + 3-Phospho-D-glycerate <=> ADP + 3-Phospho-D-glyceroyl phosphate (R01512, EC 2.7.2.3). Catalysed by phosphoglycerate kinase: GM3709_2214.
(3) 3-Phospho-D-glyceroyl phosphate <=> D-Glyceraldehyde 3-phosphate. D-Glyceraldehyde 3-phosphate + Orthophosphate + NAD+ <=> 3-Phospho-D-glyceroyl phosphate + NADH + H+ (R01061, EC 1.2.1.12, 1.2.1.59). Catalysed by glyceraldehyde 3-phosphate dehydrogenase (phosphorylating): GM3709_2495; glyceraldehyde-3-phosphate dehydrogenase (NAD(P)+) (phosphorylating): GM3709_2641. Alternatively: D-Glyceraldehyde 3-phosphate + Orthophosphate + NADP+ <=> 3-Phospho-D-glyceroyl phosphate + NADPH + H+ (R01063, EC 1.2.1.59). Catalysed by glyceraldehyde-3-phosphate dehydrogenase (NAD(P)+) (phosphorylating): GM3709_2641.
(4) D-Glyceraldehyde 3-phosphate <=> Glycerone phosphate (R01015, EC 5.3.1.1). Catalysed by triosephosphate isomerase (TIM): GM3709_409.
(5) D-Glyceraldehyde 3-phosphate + Glycerone phosphate <=> D-Fructose 1,6-bisphosphate. D-Fructose 1,6-bisphosphate <=> Glycerone phosphate + D-Glyceraldehyde 3-phosphate (R01068, EC 4.1.2.13). Catalysed by fructose-bisphosphate aldolase, class II: GM3709_197.
(6) D-Fructose 1,6-bisphosphate <=> D-Fructose 6-phosphate. D-Fructose 1,6-bisphosphate + H2O <=> D-Fructose 6-phosphate + Orthophosphate (R00762, EC 3.1.3.11). Catalysed by fructose-1,6-bisphosphatase I: GM3709_1607; fructose-1,6-bisphosphatase II / sedoheptulose-1,7-bisphosphatase: GM3709_3557.
(7) D-Fructose 6-phosphate + D-Glyceraldehyde 3-phosphate <=> D-Erythrose 4-phosphate + D-Xylulose 5-phosphate (R01067, EC 2.2.1.1). Catalysed by transketolase: GM3709_2904.
(8) D-Erythrose 4-phosphate + Glycerone phosphate <=> Sedoheptulose 1,7-bisphosphate. Sedoheptulose 1,7-bisphosphate <=> Glycerone phosphate + D-Erythrose 4-phosphate (R01829, EC 4.1.2.13). Catalysed by fructose-bisphosphate aldolase, class II: GM3709_197.
(9) From the product of step 7: D-Erythrose 4-phosphate + D-Fructose 6-phosphate <=> Sedoheptulose 7-phosphate + D-Glyceraldehyde 3-phosphate. Sedoheptulose 7-phosphate + D-Glyceraldehyde 3-phosphate <=> D-Erythrose 4-phosphate + D-Fructose 6-phosphate (R08575, EC 2.2.1.2). Catalysed by transaldolase: GM3709_844.
(10) From the product of step 8: Sedoheptulose 1,7-bisphosphate <=> Sedoheptulose 7-phosphate. Sedoheptulose 1,7-bisphosphate + H2O <=> Sedoheptulose 7-phosphate + Orthophosphate (R01845, EC 3.1.3.11, 3.1.3.37). Catalysed by fructose-1,6-bisphosphatase II / sedoheptulose-1,7-bisphosphatase: GM3709_3557.
(11) Sedoheptulose 7-phosphate + D-Glyceraldehyde 3-phosphate <=> D-Ribose 5-phosphate + D-Xylulose 5-phosphate (R01641, EC 2.2.1.1). Catalysed by transketolase: GM3709_2904.
(12) D-Ribose 5-phosphate <=> D-Ribulose 5-phosphate (R01056, EC 5.3.1.6). Catalysed by ribose 5-phosphate isomerase A: GM3709_1939.
(13) From the product of step 11: D-Xylulose 5-phosphate <=> D-Ribulose 5-phosphate. D-Ribulose 5-phosphate <=> D-Xylulose 5-phosphate (R01529, EC 5.1.3.1). Catalysed by ribulose-phosphate 3-epimerase: GM3709_1223.
(14) D-Ribulose 5-phosphate <=> D-Ribulose 1,5-bisphosphate. ATP + D-Ribulose 5-phosphate <=> ADP + D-Ribulose 1,5-bisphosphate (R01523, EC 2.7.1.19). Catalysed by phosphoribulokinase: GM3709_305.

## Reaction sequence 2
(1) beta-D-Glucose 6-phosphate <=> D-Glucono-1,5-lactone 6-phosphate. beta-D-Glucose 6-phosphate + NADP+ <=> D-Glucono-1,5-lactone 6-phosphate + NADPH + H+ (R02736, EC 1.1.1.363, 1.1.1.49). Catalysed by glucose-6-phosphate 1-dehydrogenase: GM3709_281. Alternatively: beta-D-Glucose 6-phosphate + NAD+ <=> D-Glucono-1,5-lactone 6-phosphate + NADH + H+ (R10907, EC 1.1.1.363). Catalysed by glucose-6-phosphate 1-dehydrogenase: GM3709_281.
(2) D-Glucono-1,5-lactone 6-phosphate <=> 6-Phospho-D-gluconate. D-Glucono-1,5-lactone 6-phosphate + H2O <=> 6-Phospho-D-gluconate (R02035, EC 3.1.1.31). Catalysed by 6-phosphogluconolactonase: GM3709_1897.
(3) 6-Phospho-D-gluconate <=> D-Ribulose 5-phosphate. 6-Phospho-D-gluconate + NADP+ <=> D-Ribulose 5-phosphate + CO2 + NADPH + H+ (R01528, EC 1.1.1.44). Catalysed by 6-phosphogluconate dehydrogenase: GM3709_1142. Alternatively: 6-Phospho-D-gluconate + NAD+ <=> D-Ribulose 5-phosphate + CO2 + NADH + H+ (R10221, EC 1.1.1.343). Catalysed by 6-phosphogluconate dehydrogenase: GM3709_1142.
(4) D-Ribulose 5-phosphate <=> D-Xylulose 5-phosphate. Reaction R01529 (GM3709_1223), as in step 13 of reaction sequence 1.
(5) From the product of step 3: D-Ribulose 5-phosphate <=> D-Ribose 5-phosphate. Reaction R01056 (GM3709_1939), as in step 12 of reaction sequence 1.
(6) D-Ribose 5-phosphate + D-Xylulose 5-phosphate <=> Sedoheptulose 7-phosphate + D-Glyceraldehyde 3-phosphate. Reaction R01641 (GM3709_2904), as in step 11 of reaction sequence 1.
(7) Sedoheptulose 7-phosphate + D-Glyceraldehyde 3-phosphate <=> D-Erythrose 4-phosphate + D-Fructose 6-phosphate. Reaction R08575 (GM3709_844), as in step 9 of reaction sequence 1.
(8) D-Erythrose 4-phosphate + D-Xylulose 5-phosphate <=> D-Fructose 6-phosphate + D-Glyceraldehyde 3-phosphate. Reaction R01067 (GM3709_2904), as in step 7 of reaction sequence 1.
(9) D-Fructose 6-phosphate <=> alpha-D-Glucose 6-phosphate. alpha-D-Glucose 6-phosphate <=> D-Fructose 6-phosphate (R13199, EC 5.3.1.9). Catalysed by glucose-6-phosphate isomerase: GM3709_2146.
(10) alpha-D-Glucose 6-phosphate <=> beta-D-Glucose 6-phosphate (R02739, EC 5.3.1.9). Catalysed by glucose-6-phosphate isomerase: GM3709_2146.

## Reaction sequence 3
(1) Sulfate <=> Adenylyl sulfate. ATP + Sulfate <=> Diphosphate + Adenylyl sulfate (R00529, EC 2.7.7.4). Catalysed by sulfate adenylyltransferase: GM3709_2809.
(2) Adenylyl sulfate <=> 3'-Phosphoadenylyl sulfate. ATP + Adenylyl sulfate <=> ADP + 3'-Phosphoadenylyl sulfate (R00509, EC 2.7.1.25). Catalysed by adenylylsulfate kinase: GM3709_1496.
(3) 3'-Phosphoadenylyl sulfate <=> Sulfite. Thioredoxin + 3'-Phosphoadenylyl sulfate <=> Thioredoxin disulfide + Sulfite + Adenosine 3',5'-bisphosphate (R02021, EC 1.8.4.8). Catalysed by phosphoadenosine phosphosulfate reductase: GM3709_3532.
(4) Sulfite <=> Hydrogen sulfide. Hydrogen sulfide + 6 Oxidized ferredoxin + 3 H2O <=> Sulfite + 6 Reduced ferredoxin + 6 H+ (R00859, EC 1.8.7.1). Catalysed by sulfite reductase (ferredoxin): GM3709_20.

## Reaction sequence 4
(1) Nitrate <=> Nitrite. Nitrite + H2O + 2 Oxidized ferredoxin <=> Nitrate + 2 Reduced ferredoxin (R00791, EC 1.7.7.2). Catalysed by ferredoxin-nitrate reductase: GM3709_549.
(2) Nitrite <=> Ammonia. Ammonia + 2 H2O + 6 Oxidized ferredoxin <=> Nitrite + 6 Reduced ferredoxin + 6 H+ (R00790, EC 1.7.7.1). Catalysed by ferredoxin-nitrite reductase: GM3709_1801.

## Reaction sequence 5
(1) Phosphoenolpyruvate + CO2 <=> Oxaloacetate. Orthophosphate + Oxaloacetate <=> H2O + Phosphoenolpyruvate + CO2 (R00345, EC 4.1.1.31). Catalysed by phosphoenolpyruvate carboxylase: GM3709_2448.
(2) Oxaloacetate <=> (S)-Malate. (S)-Malate + NAD+ <=> Oxaloacetate + NADH + H+ (R00342, EC 1.1.1.37). Catalysed by malate dehydrogenase: GM3709_1605.

## Reaction sequence 6 (genes listed for only part of it)
(1) Acetyl-CoA <=> Pyruvate. Reaction R01196 or R10866. No gene is listed for this step.
(2) Pyruvate <=> Phosphoenolpyruvate. ATP + Pyruvate + H2O <=> AMP + Phosphoenolpyruvate + Orthophosphate (R00199, EC 2.7.9.2). Catalysed by pyruvate, water dikinase: GM3709_345.
(3) Phosphoenolpyruvate <=> Oxaloacetate. Reaction R00345 (GM3709_2448), as in step 1 of reaction sequence 5.
(4) Oxaloacetate <=> (S)-Malate. Reaction R00342 (GM3709_1605), as in step 2 of reaction sequence 5.
(5) (S)-Malate <=> Fumarate. (S)-Malate <=> Fumarate + H2O (R01082, EC 4.2.1.2). Catalysed by fumarate hydratase, class II: GM3709_592.
(6) Fumarate <=> Succinate. Quinone + Succinate <=> Hydroquinone + Fumarate (R02164, EC 1.3.5.1). Catalysed by succinate dehydrogenase flavoprotein subunit: GM3709_2377; succinate dehydrogenase iron-sulfur subunit: GM3709_3665; succinate dehydrogenase cytochrome b subunit: GM3709_1230.
(7) Succinate <=> Succinyl-CoA. ATP + Succinate + CoA <=> ADP + Orthophosphate + Succinyl-CoA (R00405, EC 6.2.1.5). Catalysed by succinyl-CoA synthetase alpha subunit: GM3709_2736; succinyl-CoA synthetase beta subunit: GM3709_1161.
(8) Succinyl-CoA <=> 2-Oxoglutarate. Reaction R01197. No gene is listed for this step.
(9) 2-Oxoglutarate <=> Isocitrate. Isocitrate + NADP+ <=> 2-Oxoglutarate + CO2 + NADPH + H+ (R00267, EC 1.1.1.42). Catalysed by isocitrate dehydrogenase: GM3709_2783.
(10) Isocitrate <=> cis-Aconitate. Isocitrate <=> cis-Aconitate + H2O (R01900, EC 4.2.1.3). Catalysed by aconitate hydratase 2 / 2-methylisocitrate dehydratase: GM3709_3381.
(11) cis-Aconitate <=> Citrate. Citrate <=> cis-Aconitate + H2O (R01325, EC 4.2.1.3). Catalysed by aconitate hydratase 2 / 2-methylisocitrate dehydratase: GM3709_3381.
(12) Citrate <=> (3S)-Citryl-CoA. Reaction R01322. No gene is listed for this step.
(13) (3S)-Citryl-CoA <=> Oxaloacetate + Acetyl-CoA. Reaction R00354. No gene is listed for this step.

## Further reactions
  Acetyl-CoA <=> Malonyl-CoA. ATP + Acetyl-CoA + HCO3- <=> ADP + Orthophosphate + Malonyl-CoA (R00742, EC 6.4.1.2). Catalysed by acetyl-CoA carboxylase, biotin carboxylase subunit: GM3709_2361; acetyl-CoA carboxylase carboxyl transferase subunit alpha: GM3709_1140; acetyl-CoA carboxylase carboxyl transferase subunit beta: GM3709_1352; acetyl-CoA carboxylase biotin carboxyl carrier protein: GM3709_3413.
  Acetaldehyde <=> Acetyl-CoA. Acetaldehyde + CoA + NAD+ <=> Acetyl-CoA + NADH + H+ (R00228, EC 1.2.1.10). Catalysed by acetaldehyde dehydrogenase / alcohol dehydrogenase: GM3709_1211.
  Oxaloacetate + Acetyl-CoA <=> Citrate. Citrate + CoA <=> Acetyl-CoA + H2O + Oxaloacetate (R00351, EC 2.3.3.1, 2.3.3.5). Catalysed by citrate synthase: GM3709_2410.
  Isocitrate <=> Oxalosuccinate. Isocitrate + NADP+ <=> Oxalosuccinate + NADPH + H+ (R01899, EC 1.1.1.42). Catalysed by isocitrate dehydrogenase: GM3709_2783.
  Oxalosuccinate <=> 2-Oxoglutarate. Oxalosuccinate <=> 2-Oxoglutarate + CO2 (R00268, EC 1.1.1.42). Catalysed by isocitrate dehydrogenase: GM3709_2783.
  2-Oxoglutarate <=> L-Glutamate. L-Glutamate + NADP+ + H2O <=> 2-Oxoglutarate + Ammonia + NADPH + H+ (R00248, EC 1.4.1.13, 1.4.1.4). Catalysed by glutamate dehydrogenase (NADP+): GM3709_1203; glutamate synthase (NADPH) small chain: GM3709_3471.
  5-Oxopentanoate <=> Glutarate. 5-Oxopentanoate + NAD+ + H2O <=> Glutarate + NADH + H+ (R02401, EC 1.2.1.20). Catalysed by succinate-semialdehyde dehydrogenase / glutarate-semialdehyde dehydrogenase: GM3709_3070.
  (S)-2-Hydroxyglutarate <=> 2-Oxoglutarate. (S)-2-Hydroxyglutarate + Quinone <=> 2-Oxoglutarate + Hydroquinone (R12217, EC 1.1.5.13). Catalysed by (S)-2-hydroxyglutarate dehydrogenase: GM3709_907.
  Glycine <=> L-Serine. 5,10-Methylenetetrahydrofolate + Glycine + H2O <=> Tetrahydrofolate + L-Serine (R00945, EC 2.1.2.1). Catalysed by glycine hydroxymethyltransferase: GM3709_3530.
  2-Phospho-D-glycerate <=> Phosphoenolpyruvate. 2-Phospho-D-glycerate <=> Phosphoenolpyruvate + H2O (R00658, EC 4.2.1.11). Catalysed by enolase 1/2/3: GM3709_2588.
  Acetate <=> Acetyl phosphate. ATP + Acetate <=> ADP + Acetyl phosphate (R00315, EC 2.7.2.1). Catalysed by acetate kinase: GM3709_1165.
  Acetate <=> Acetyl-CoA. ATP + Acetate + CoA <=> AMP + Diphosphate + Acetyl-CoA (R00235, EC 6.2.1.1). Catalysed by acetyl-CoA synthetase: GM3709_2038.
  10-Formyltetrahydrofolate <=> 5,10-Methenyltetrahydrofolate. 5,10-Methenyltetrahydrofolate + H2O <=> 10-Formyltetrahydrofolate + H+ (R01655, EC 3.5.4.9). Catalysed by methylenetetrahydrofolate dehydrogenase (NADP+) / methenyltetrahydrofolate cyclohydrolase: GM3709_297.
  5,10-Methenyltetrahydrofolate <=> 5,10-Methylenetetrahydrofolate. 5,10-Methylenetetrahydrofolate + NADP+ <=> 5,10-Methenyltetrahydrofolate + NADPH (R01220, EC 1.5.1.5). Catalysed by methylenetetrahydrofolate dehydrogenase (NADP+) / methenyltetrahydrofolate cyclohydrolase: GM3709_297.
  5,10-Methylenetetrahydrofolate <=> 5-Methyltetrahydrofolate. 5-Methyltetrahydrofolate + NAD+ <=> 5,10-Methylenetetrahydrofolate + NADH + H+ (R07168, EC 1.5.1.54). Catalysed by methylenetetrahydrofolate reductase (NADH): GM3709_3588.
  5-Amino-6-(1-D-ribitylamino)uracil <=> 5-Amino-5-(4-hydroxybenzyl)-6-(D-ribitylimino)-5,6-dihydrouracil. 5-Amino-6-(1-D-ribitylamino)uracil + L-Tyrosine + S-Adenosyl-L-methionine <=> 5-Amino-5-(4-hydroxybenzyl)-6-(D-ribitylimino)-5,6-dihydrouracil + Iminoglycine + L-Methionine + 5'-Deoxyadenosine (R12161, EC 2.5.1.147). Catalysed by 5-amino-6-(D-ribitylamino)uracil---L-tyrosine 4-hydroxyphenyl transferase: GM3709_1153.
  5-Amino-5-(4-hydroxybenzyl)-6-(D-ribitylimino)-5,6-dihydrouracil <=> 7,8-Didemethyl-8-hydroxy-5-deazariboflavin. 5-Amino-5-(4-hydroxybenzyl)-6-(D-ribitylimino)-5,6-dihydrouracil + S-Adenosyl-L-methionine <=> 7,8-Didemethyl-8-hydroxy-5-deazariboflavin + Ammonia + L-Methionine + 5'-Deoxyadenosine (R12162, EC 4.3.1.32). Catalysed by 7,8-didemethyl-8-hydroxy-5-deazariboflavin synthase: GM3709_252.
  (2R)-O-Phospho-3-sulfolactate <=> (2R)-3-Sulfolactate. (2R)-O-Phospho-3-sulfolactate + H2O <=> (2R)-3-Sulfolactate + Orthophosphate (R05789, EC 3.1.3.71). Catalysed by 2-phosphosulfolactate phosphatase: GM3709_3485.
  (2R)-3-Sulfolactate <=> 3-Sulfopyruvate. (2R)-3-Sulfolactate + NAD+ <=> 3-Sulfopyruvate + NADH + H+ (R07136, EC 1.1.1.37). Catalysed by malate dehydrogenase: GM3709_1605.
  L-Aspartate <=> 4-Phospho-L-aspartate. ATP + L-Aspartate <=> ADP + 4-Phospho-L-aspartate (R00480, EC 2.7.2.4). Catalysed by aspartate kinase: GM3709_2623.
  4-Phospho-L-aspartate <=> L-Aspartate 4-semialdehyde. L-Aspartate 4-semialdehyde + Orthophosphate + NADP+ <=> 4-Phospho-L-aspartate + NADPH + H+ (R02291, EC 1.2.1.11). Catalysed by aspartate-semialdehyde dehydrogenase: GM3709_491.
  2-Dehydro-3-deoxy-6-phospho-D-gluconate <=> Pyruvate + D-Glyceraldehyde 3-phosphate. 2-Dehydro-3-deoxy-6-phospho-D-gluconate <=> D-Glyceraldehyde 3-phosphate + Pyruvate (R05605, EC 4.1.2.14). Catalysed by 2-dehydro-3-deoxyphosphogluconate aldolase / (4S)-4-hydroxy-2-oxoglutarate aldolase: GM3709_1288.
  D-Fructose 6-phosphate <=> D-Fructose 1,6-bisphosphate. ATP + D-Fructose 6-phosphate <=> ADP + D-Fructose 1,6-bisphosphate (R00756, EC 2.7.1.11). Catalysed by ATP-dependent phosphofructokinase / diphosphate-dependent phosphofructokinase: GM3709_968.
  (Z)-But-2-ene-1,2,3-tricarboxylate <=> (2S,3R)-3-Hydroxybutane-1,2,3-tricarboxylate. (2S,3R)-3-Hydroxybutane-1,2,3-tricarboxylate <=> (Z)-But-2-ene-1,2,3-tricarboxylate + H2O (R04425, EC 4.2.1.99). Catalysed by aconitate hydratase 2 / 2-methylisocitrate dehydratase: GM3709_3381.
  Glycolate <=> Glyoxylate. Glycolate + Oxygen <=> Glyoxylate + Hydrogen peroxide (R00475, EC 1.1.3.15). Catalysed by glycolate dehydrogenase FAD-linked subunit: GM3709_2454; glycolate dehydrogenase FAD-binding subunit: GM3709_1644; glycolate dehydrogenase iron-sulfur subunit: GM3709_244.
  Glycolate <=> Glyoxylate. Glycolate + Acceptor <=> Glyoxylate + Reduced acceptor (R00476, EC 1.1.99.14). Catalysed by glycolate dehydrogenase FAD-linked subunit: GM3709_2454; glycolate dehydrogenase FAD-binding subunit: GM3709_1644; glycolate dehydrogenase iron-sulfur subunit: GM3709_244.
  Pyruvate <=> Phosphoenolpyruvate. ATP + Pyruvate <=> ADP + Phosphoenolpyruvate (R00200, EC 2.7.1.40). Catalysed by pyruvate kinase: GM3709_3046.
  Pyruvate <=> Acetyl-CoA. Pyruvate + CoA + NAD+ <=> Acetyl-CoA + CO2 + NADH + H+ (R00209, EC 1.2.1.104). Catalysed by pyruvate dehydrogenase E1 component subunit alpha: GM3709_1602; pyruvate dehydrogenase E1 component subunit beta: GM3709_1104; dihydrolipoyl dehydrogenase: GM3709_2122; pyruvate dehydrogenase E2 component (dihydrolipoyllysine-residue acetyltransferase): GM3709_1338.
  Succinate semialdehyde <=> Succinate. Succinate semialdehyde + NAD+ + H2O <=> Succinate + NADH + H+ (R00713, EC 1.2.1.16). Catalysed by succinate-semialdehyde dehydrogenase / glutarate-semialdehyde dehydrogenase: GM3709_3070.
  Succinate semialdehyde <=> Succinate. Succinate semialdehyde + NADP+ + H2O <=> Succinate + NADPH + H+ (R00714, EC 1.2.1.16, 1.2.1.79). Catalysed by succinate-semialdehyde dehydrogenase / glutarate-semialdehyde dehydrogenase: GM3709_3070.
  L-Glutamate <=> L-Glutamine. 2 L-Glutamate + 2 Oxidized ferredoxin <=> L-Glutamine + 2-Oxoglutarate + 2 Reduced ferredoxin + 2 H+ (R00021, EC 1.4.7.1). Catalysed by glutamate synthase (ferredoxin): GM3709_3385, GM3709_950.
  L-Glutamate <=> L-Glutamine. 2 L-Glutamate + NADP+ <=> L-Glutamine + 2-Oxoglutarate + NADPH + H+ (R00114, EC 1.4.1.13). Catalysed by glutamate synthase (NADPH) small chain: GM3709_3471.
  2-Oxoglutarate <=> Succinyl-CoA. 2-Oxoglutarate + CoA + NAD+ <=> Succinyl-CoA + CO2 + NADH + H+ (R08549, EC 1.2.1.105). Catalysed by dihydrolipoyl dehydrogenase: GM3709_2122.
  L-Glutamate <=> L-Glutamyl-tRNA(Glu). tRNA(Glu) + L-Glutamate + ATP <=> L-Glutamyl-tRNA(Glu) + Diphosphate + AMP (R05578, EC 6.1.1.17). Catalysed by glutamyl-tRNA synthetase: GM3709_2376.
  L-Glutamyl-tRNA(Glu) <=> (S)-4-Amino-5-oxopentanoate. L-Glutamyl-tRNA(Glu) + NADPH + H+ <=> (S)-4-Amino-5-oxopentanoate + tRNA(Glu) + NADP+ (R04109, EC 1.2.1.70). Catalysed by glutamyl-tRNA reductase: GM3709_1228.
  (S)-4-Amino-5-oxopentanoate <=> 5-Aminolevulinate. 5-Aminolevulinate <=> (S)-4-Amino-5-oxopentanoate (R02272, EC 5.4.3.8). Catalysed by glutamate-1-semialdehyde 2,1-aminomutase: GM3709_2646.
  5-Aminolevulinate <=> Porphobilinogen. 2 5-Aminolevulinate <=> Porphobilinogen + 2 H2O (R00036, EC 4.2.1.24). Catalysed by porphobilinogen synthase: GM3709_1022.
  Porphobilinogen <=> Hydroxymethylbilane. 4 Porphobilinogen + H2O <=> Hydroxymethylbilane + 4 Ammonia (R00084, EC 2.5.1.61). Catalysed by hydroxymethylbilane synthase: GM3709_1858.
  Hydroxymethylbilane <=> Uroporphyrinogen III. Hydroxymethylbilane <=> Uroporphyrinogen III + H2O (R03165, EC 4.2.1.75). Catalysed by uroporphyrinogen-III synthase: GM3709_2194.
  Uroporphyrinogen III <=> Precorrin 2. 2 S-Adenosyl-L-methionine + Uroporphyrinogen III <=> 2 S-Adenosyl-L-homocysteine + Precorrin 2 (R03194, EC 2.1.1.107). Catalysed by uroporphyrin-III C-methyltransferase: GM3709_31, GM3709_930.
  3-Phospho-D-glycerate <=> 3-Phosphonooxypyruvate. 3-Phospho-D-glycerate + NAD+ <=> 3-Phosphonooxypyruvate + NADH + H+ (R01513, EC 1.1.1.95). Catalysed by D-3-phosphoglycerate dehydrogenase / 2-oxoglutarate reductase: GM3709_1180.
  D-Fructose 6-phosphate <=> D-Erythrose 4-phosphate. D-Fructose 6-phosphate + Orthophosphate <=> Acetyl phosphate + D-Erythrose 4-phosphate + H2O (R00761, EC 4.1.2.22). Catalysed by xylulose-5-phosphate/fructose-6-phosphate phosphoketolase: GM3709_1825.
  D-Fructose 6-phosphate <=> D-Fructose 1,6-bisphosphate. Diphosphate + D-Fructose 6-phosphate <=> Orthophosphate + D-Fructose 1,6-bisphosphate (R00764, EC 2.7.1.90). Catalysed by ATP-dependent phosphofructokinase / diphosphate-dependent phosphofructokinase: GM3709_968.
  D-Ribose 5-phosphate <=> 5-Phospho-alpha-D-ribose 1-diphosphate. ATP + D-Ribose 5-phosphate <=> AMP + 5-Phospho-alpha-D-ribose 1-diphosphate (R01049, EC 2.7.6.1). Catalysed by ribose-phosphate pyrophosphokinase: GM3709_1665, GM3709_1996.
  L-Serine <=> O-Acetyl-L-serine. L-Serine + Acetyl-CoA <=> O-Acetyl-L-serine + CoA (R00586, EC 2.3.1.30). Catalysed by serine O-acetyltransferase: GM3709_2849.
  Hydrogen sulfide + O-Acetyl-L-serine <=> Acetate + L-Cysteine. O-Acetyl-L-serine + Hydrogen sulfide <=> L-Cysteine + Acetate (R00897, EC 2.5.1.47). Catalysed by cysteine synthase: GM3709_1531, GM3709_35.
  L-Serine <=> 5,10-Methylenetetrahydromethanopterin. L-Serine + 5,6,7,8-Tetrahydromethanopterin <=> 5,10-Methylenetetrahydromethanopterin + Glycine + H2O (R09099, EC 2.1.2.1). Catalysed by glycine hydroxymethyltransferase: GM3709_3530.
  2-Phospho-D-glycerate <=> 3-Phospho-D-glycerate (R01518, EC 5.4.2.12). Catalysed by 2,3-bisphosphoglycerate-independent phosphoglycerate mutase: GM3709_620.
  alpha-D-Glucose 6-phosphate <=> beta-D-Fructose 6-phosphate (R02740, EC 5.3.1.9). Catalysed by glucose-6-phosphate isomerase: GM3709_2146.
  4-Hydroxybenzoate <=> Phenol. 4-Hydroxybenzoate <=> Phenol + CO2 (R01238, EC 4.1.1.61). Catalysed by flavin prenyltransferase: GM3709_973.
  S-(Hydroxymethyl)glutathione <=> S-Formylglutathione. S-(Hydroxymethyl)glutathione + NAD+ <=> S-Formylglutathione + NADH + H+ (R06983, EC 1.1.1.284). Catalysed by S-(hydroxymethyl)glutathione dehydrogenase / alcohol dehydrogenase: GM3709_62.
  L-Aspartate 4-semialdehyde <=> (2S,4S)-4-Hydroxy-2,3,4,5-tetrahydrodipicolinate. L-Aspartate 4-semialdehyde + Pyruvate <=> (2S,4S)-4-Hydroxy-2,3,4,5-tetrahydrodipicolinate + H2O (R10147, EC 4.3.3.7). Catalysed by 4-hydroxy-tetrahydrodipicolinate synthase: GM3709_492.
  Urea <=> HCO3- + Ammonia. Urea + 2 H2O <=> HCO3- + 2 Ammonia (R13420, EC 3.5.1.5). Catalysed by urease subunit alpha: GM3709_2364; urease subunit beta: GM3709_868; urease subunit gamma: GM3709_869.
  Ammonia <=> L-Glutamine. ATP + L-Glutamate + Ammonia <=> ADP + Orthophosphate + L-Glutamine (R00253, EC 6.3.1.2). Catalysed by glutamine synthetase: GM3709_1933, GM3709_2220.
  Acrylic acid <=> Acrylamide. Acrylic acid + Ammonia <=> Acrylamide + H2O (R05551, EC 3.5.1.4). Catalysed by amidase: GM3709_3055.
  Sulfate <=> Adenylyl sulfate. ADP + Sulfate <=> Orthophosphate + Adenylyl sulfate (R00530, EC 2.7.7.5). Catalysed by sulfate adenylyltransferase (ADP) / ATP adenylyltransferase: GM3709_3047.
  3'-Phosphoadenylyl sulfate <=> Adenylyl sulfate. 3'-Phosphoadenylyl sulfate + H2O <=> Adenylyl sulfate + Orthophosphate (R00508, EC 3.1.3.7). Catalysed by 3'(2'), 5'-bisphosphate nucleotidase: GM3709_440.
  Hydrogen sulfide <=> Polysulfide. n Hydrogen sulfide + n Quinone <=> Polysulfide + n Hydroquinone (R10152, EC 1.8.5.4). Catalysed by sulfide:quinone oxidoreductase: GM3709_2224.
  Thiosulfate <=> Sulfite. Thiosulfate + Cyanide ion <=> Sulfite + Thiocyanate (R01931, EC 2.8.1.1). Catalysed by thiosulfate/3-mercaptopyruvate sulfurtransferase: GM3709_211.
  UDP-glucose <=> UDP-glucuronate. UDP-glucose + H2O + 2 NAD+ <=> UDP-glucuronate + 2 NADH + 2 H+ (R00286, EC 1.1.1.22). Catalysed by UDPglucose 6-dehydrogenase: GM3709_1209.
  Ethanol <=> Acetaldehyde. Ethanol + NAD+ <=> Acetaldehyde + NADH + H+ (R00754, EC 1.1.1.1). Catalysed by S-(hydroxymethyl)glutathione dehydrogenase / alcohol dehydrogenase: GM3709_62; acetaldehyde dehydrogenase / alcohol dehydrogenase: GM3709_1211.
  D-Fructose 1-phosphate <=> Glycerone phosphate. D-Fructose 1-phosphate <=> Glycerone phosphate + D-Glyceraldehyde (R02568, EC 4.1.2.13). Catalysed by fructose-bisphosphate aldolase, class II: GM3709_197.
  D-Glucose 1-phosphate <=> alpha-D-Glucose. D-Glucose 1-phosphate + H2O <=> alpha-D-Glucose + Orthophosphate (R00947, EC 3.1.3.10). Catalysed by glucose-1-phosphatase: GM3709_1336.
  beta-D-Glucose <=> beta-D-Glucose 6-phosphate. ATP + beta-D-Glucose <=> ADP + beta-D-Glucose 6-phosphate (R01600, EC 2.7.1.2). Catalysed by glucokinase: GM3709_2768.
  alpha-D-Glucose <=> alpha-D-Glucose 6-phosphate. ATP + alpha-D-Glucose <=> ADP + alpha-D-Glucose 6-phosphate (R01786, EC 2.7.1.2). Catalysed by glucokinase: GM3709_2768.
  D-Glucose 1-phosphate <=> alpha-D-Glucose 6-phosphate (R00959, EC 5.4.2.2). Catalysed by phosphoglucomutase: GM3709_2139.
  Butanal <=> Butanoyl-CoA. Butanal + CoA + NAD+ <=> Butanoyl-CoA + NADH + H+ (R01172, EC 1.2.1.10). Catalysed by acetaldehyde dehydrogenase / alcohol dehydrogenase: GM3709_1211.
  Pyridoxine <=> Pyridoxal. Pyridoxine + NADP+ <=> Pyridoxal + NADPH + H+ (R01708, EC 1.1.1.65). Catalysed by pyridoxine 4-dehydrogenase: GM3709_1793.
  Pyridoxamine <=> Pyridoxal. Pyridoxamine + H2O + Oxygen <=> Pyridoxal + Ammonia + Hydrogen peroxide (R01710, EC 1.4.3.5). Catalysed by pyridoxamine 5'-phosphate oxidase: GM3709_2934, GM3709_636.
  Pyridoxine <=> Pyridoxal. Pyridoxine + Oxygen <=> Pyridoxal + Hydrogen peroxide (R01711, EC 1.4.3.5). Catalysed by pyridoxamine 5'-phosphate oxidase: GM3709_2934, GM3709_636.
  L-Homoserine <=> O-Phospho-L-homoserine. ATP + L-Homoserine <=> ADP + O-Phospho-L-homoserine (R01771, EC 2.7.1.39). Catalysed by homoserine kinase: GM3709_3079.
  O-Phospho-L-homoserine <=> L-Threonine. O-Phospho-L-homoserine + H2O <=> L-Threonine + Orthophosphate (R01466, EC 4.2.3.1). Catalysed by threonine synthase: GM3709_2563, GM3709_3579.
  L-Homoserine <=> L-Aspartate 4-semialdehyde. L-Homoserine + NAD+ <=> L-Aspartate 4-semialdehyde + NADH + H+ (R01773, EC 1.1.1.3). Catalysed by homoserine dehydrogenase: GM3709_1070.
  L-Homoserine <=> L-Aspartate 4-semialdehyde. L-Homoserine + NADP+ <=> L-Aspartate 4-semialdehyde + NADPH + H+ (R01775, EC 1.1.1.3). Catalysed by homoserine dehydrogenase: GM3709_1070.
  (S)-Lactate <=> Pyruvate. (S)-Lactate + NAD+ <=> Pyruvate + NADH + H+ (R00703, EC 1.1.1.27). Catalysed by L-lactate dehydrogenase: GM3709_638.
  LL-2,6-Diaminoheptanedioate <=> meso-2,6-Diaminoheptanedioate (R02735, EC 5.1.1.7). Catalysed by diaminopimelate epimerase: GM3709_795.
  meso-2,6-Diaminoheptanedioate <=> L-Lysine. meso-2,6-Diaminoheptanedioate <=> L-Lysine + CO2 (R00451, EC 4.1.1.20). Catalysed by diaminopimelate decarboxylase: GM3709_397.
  2,3,4,5-Tetrahydrodipicolinate <=> (2S,4S)-4-Hydroxy-2,3,4,5-tetrahydrodipicolinate. 2,3,4,5-Tetrahydrodipicolinate + NAD+ + H2O <=> (2S,4S)-4-Hydroxy-2,3,4,5-tetrahydrodipicolinate + NADH + H+ (R04198, EC 1.17.1.8). Catalysed by 4-hydroxy-tetrahydrodipicolinate reductase: GM3709_1087.
  2,3,4,5-Tetrahydrodipicolinate <=> (2S,4S)-4-Hydroxy-2,3,4,5-tetrahydrodipicolinate. 2,3,4,5-Tetrahydrodipicolinate + NADP+ + H2O <=> (2S,4S)-4-Hydroxy-2,3,4,5-tetrahydrodipicolinate + NADPH + H+ (R04199, EC 1.17.1.8). Catalysed by 4-hydroxy-tetrahydrodipicolinate reductase: GM3709_1087.
  Protoanemonin <=> cis-Acetylacrylate. Protoanemonin + H2O <=> cis-Acetylacrylate (R05510, EC 3.1.1.45). Catalysed by carboxymethylenebutenolidase: GM3709_1552.
  N-Succinyl-LL-2,6-diaminoheptanedioate <=> N-Succinyl-2-L-amino-6-oxoheptanedioate. N-Succinyl-LL-2,6-diaminoheptanedioate + 2-Oxoglutarate <=> N-Succinyl-2-L-amino-6-oxoheptanedioate + L-Glutamate (R04475, EC 2.6.1.17). Catalysed by acetylornithine/N-succinyldiaminopimelate aminotransferase: GM3709_2833.
  cis-4-Carboxymethylenebut-2-en-4-olide <=> 2-Maleylacetate. cis-4-Carboxymethylenebut-2-en-4-olide + H2O <=> 2-Maleylacetate (R03893, EC 3.1.1.45). Catalysed by carboxymethylenebutenolidase: GM3709_1552.
  trans-3-Chloro-2-propene-1-ol <=> trans-3-Chloroallyl aldehyde. trans-3-Chloro-2-propene-1-ol + NAD+ <=> trans-3-Chloroallyl aldehyde + NADH + H+ (R05233, EC 1.1.1.1). Catalysed by S-(hydroxymethyl)glutathione dehydrogenase / alcohol dehydrogenase: GM3709_62; acetaldehyde dehydrogenase / alcohol dehydrogenase: GM3709_1211.
  cis-3-Chloro-2-propene-1-ol <=> cis-3-Chloroallyl aldehyde. cis-3-Chloro-2-propene-1-ol + NAD+ <=> cis-3-Chloroallyl aldehyde + NADH + H+ (R05234, EC 1.1.1.1). Catalysed by S-(hydroxymethyl)glutathione dehydrogenase / alcohol dehydrogenase: GM3709_62; acetaldehyde dehydrogenase / alcohol dehydrogenase: GM3709_1211.
  cis-2-Chloro-4-carboxymethylenebut-2-en-1,4-olide <=> 2-Chloromaleylacetate. cis-2-Chloro-4-carboxymethylenebut-2-en-1,4-olide + H2O <=> 2-Chloromaleylacetate (R05511, EC 3.1.1.45). Catalysed by carboxymethylenebutenolidase: GM3709_1552.
  trans-4-Carboxymethylenebut-2-en-4-olide <=> 2-Maleylacetate. trans-4-Carboxymethylenebut-2-en-4-olide + H2O <=> 2-Maleylacetate (R06838, EC 3.1.1.45). Catalysed by carboxymethylenebutenolidase: GM3709_1552.
  2,5-Dichloro-carboxymethylenebut-2-en-4-olide <=> 2,5-Dichloro-4-oxohex-2-enedioate. 2,5-Dichloro-carboxymethylenebut-2-en-4-olide + H2O <=> 2,5-Dichloro-4-oxohex-2-enedioate (R06835, EC 3.1.1.45). Catalysed by carboxymethylenebutenolidase: GM3709_1552.
  1-Hydroxymethylnaphthalene <=> 1-Naphthaldehyde. 1-Hydroxymethylnaphthalene + NAD+ <=> 1-Naphthaldehyde + NADH + H+ (R06917, EC 1.1.1.1). Catalysed by S-(hydroxymethyl)glutathione dehydrogenase / alcohol dehydrogenase: GM3709_62; acetaldehyde dehydrogenase / alcohol dehydrogenase: GM3709_1211.
  (2-Naphthyl)methanol <=> 2-Naphthaldehyde. (2-Naphthyl)methanol + NAD+ <=> 2-Naphthaldehyde + NADH + H+ (R06927, EC 1.1.1.1). Catalysed by S-(hydroxymethyl)glutathione dehydrogenase / alcohol dehydrogenase: GM3709_62; acetaldehyde dehydrogenase / alcohol dehydrogenase: GM3709_1211.
  2-Phenylacetamide <=> Phenylacetic acid. 2-Phenylacetamide + H2O <=> Phenylacetic acid + Ammonia (R02540, EC 3.5.1.4). Catalysed by amidase: GM3709_3055.
  Benzamide <=> Benzoate. Benzamide + H2O <=> Benzoate + Ammonia (R05590, EC 3.5.1.4). Catalysed by amidase: GM3709_3055.
  Trinitrotoluene <=> 4-Hydroxylamino-2,6-dinitrotoluene. Trinitrotoluene + 2 NADPH + 2 H+ <=> 4-Hydroxylamino-2,6-dinitrotoluene + 2 NADP+ + H2O (R08014, EC 1.-.-.-). Catalysed by N-ethylmaleimide reductase: GM3709_1729.
  Trinitrotoluene <=> 4-Hydroxylamino-2,6-dinitrotoluene. Trinitrotoluene + 2 NADH + 2 H+ <=> 4-Hydroxylamino-2,6-dinitrotoluene + 2 NAD+ + H2O (R08017, EC 1.-.-.-). Catalysed by N-ethylmaleimide reductase: GM3709_1729.
  Trinitrotoluene <=> 2-Hydroxylamino-4,6-dinitrotoluene. Trinitrotoluene + 2 NADH + 2 H+ <=> 2-Hydroxylamino-4,6-dinitrotoluene + 2 NAD+ + H2O (R08042, EC 1.-.-.-). Catalysed by N-ethylmaleimide reductase: GM3709_1729.
  5-Fluoromuconolactone <=> 2-Maleylacetate. 5-Fluoromuconolactone + H2O <=> 2-Maleylacetate + Hydrofluoric acid (R08120, EC 3.1.1.45). Catalysed by carboxymethylenebutenolidase: GM3709_1552.
  4-Fluoromuconolactone <=> 2-Maleylacetate. 4-Fluoromuconolactone + H2O <=> 2-Maleylacetate + Hydrofluoric acid (R08121, EC 3.1.1.45). Catalysed by carboxymethylenebutenolidase: GM3709_1552.
  2,3,5-Trichlorodienelactone <=> 2,3,5-Trichloromaleylacetate. 2,3,5-Trichlorodienelactone + H2O <=> 2,3,5-Trichloromaleylacetate (R09136, EC 3.1.1.45). Catalysed by carboxymethylenebutenolidase: GM3709_1552.
  3-Chloro-2-methyldienelactone <=> 3-Chloro-2-methylmaleylacetate. 3-Chloro-2-methyldienelactone + H2O <=> 3-Chloro-2-methylmaleylacetate (R09220, EC 3.1.1.45). Catalysed by carboxymethylenebutenolidase: GM3709_1552.
  2-Chloro-5-methyl-cis-dienelactone <=> 2-Chloro-5-methylmaleylacetate. 2-Chloro-5-methyl-cis-dienelactone + H2O <=> 2-Chloro-5-methylmaleylacetate (R09222, EC 3.1.1.45). Catalysed by carboxymethylenebutenolidase: GM3709_1552.

This pathway is Microbial metabolism in diverse environments - Geminocystis sp. NIES-3709.
KEGG pathway gen01120
Class: Pathway map

## Modules complete in this genome
  Pentose phosphate pathway (Pentose phosphate cycle) (M00004)
  Pentose phosphate pathway, oxidative phase, glucose-6P => ribulose-5P (M00006)
  Pentose phosphate pathway, non-oxidative phase, fructose-6P => ribose-5P (M00007)
  Assimilatory sulfate reduction, sulfate => H2S (M00176)
  Assimilatory nitrate reduction, nitrate => ammonia (M00531)
  CAM (Crassulacean acid metabolism), dark (M00168)
  Reductive pentose phosphate cycle (Calvin cycle) (M00165)

## Related pathways
  Glycolysis / Gluconeogenesis; Citrate cycle (TCA cycle); Pentose phosphate pathway; Fructose and mannose metabolism; Ascorbate and aldarate metabolism; Purine metabolism; Glycine, serine and threonine metabolism; Lysine biosynthesis; Lysine degradation; Tyrosine metabolism; Phenylalanine metabolism; Chlorocyclohexane and chlorobenzene degradation; Fluorobenzoate degradation; Inositol phosphate metabolism; Pyruvate metabolism; Toluene degradation; Chloroalkane and chloroalkene degradation; Naphthalene degradation; Aminobenzoate degradation; Glyoxylate and dicarboxylate metabolism; Nitrotoluene degradation; Styrene degradation; Methane metabolism; Carbon fixation by Calvin cycle; Other carbon fixation pathways; Vitamin B6 metabolism; Nicotinate and nicotinamide metabolism; Nitrogen metabolism; Sulfur metabolism
